Cardiolipin Biosynthesis CL(18:1(9Z)/18:4(6Z,9Z,12Z,15Z)/20:3(11Z,14Z,17Z)/20:2(11Z,14Z)) (SMP0215064)

Organism: Homo sapiens
Category: Metabolite Pathway / Metabolic

Description
Cardiolipin (CL) is an important component of the inner mitochondrial membrane where it constitutes about 20% of the total lipid composition. It is essential for the optimal function of numerous enzymes that are involved in mitochondrial energy metabolism (Wikipedia). Cardiolipin biosynthesis occurs mainly in the mitochondria, but there also exists an alternative synthesis route for CDP-diacylglycerol that takes place in the endoplasmic reticulum. This second route may supplement this pathway. All membrane-localized enzymes are coloured dark green in the image. First, dihydroxyacetone phosphate (or glycerone phosphate) from glycolysis is used by the cytosolic enzyme glycerol-3-phosphate dehydrogenase [NAD(+)] to synthesize sn-glycerol 3-phosphate. Second, the mitochondrial outer membrane enzyme glycerol-3-phosphate acyltransferase esterifies an acyl-group to the sn-1 position of sn-glycerol 3-phosphate to form 1-acyl-sn-glycerol 3-phosphate (lysophosphatidic acid or LPA). Third, the enzyme 1-acyl-sn-glycerol-3-phosphate acyltransferase converts LPA into phosphatidic acid (PA or 1,2-diacyl-sn-glycerol 3-phosphate) by esterifying an acyl-group to the sn-2 position of the glycerol backbone. PA is then transferred to the inner mitochondrial membrane to continue cardiolipin synthesis. Fourth, magnesium-dependent phosphatidate cytidylyltransferase catalyzes the conversion of PA into CDP-diacylglycerol. Fifth, CDP-diacylglycerol--glycerol-3-phosphate 3-phosphatidyltransferase synthesizes phosphatidylglycerophosphate (PGP). Sixth, phosphatidylglycerophosphatase and protein-tyrosine phosphatase dephosphorylates PGP to form phosphatidylglycerol (PG). Last, cardiolipin synthase catalyzes the synthesis of cardiolipin by transferring a phosphatidyl group from a second CDP-diacylglycerol to PG. It requires a divalent metal cation cofactor.

Reactions among these elements
1. Dihydroxyacetone phosphate + NADH => Glycerol 3-phosphate + NAD; enzyme: Glycerol-3-phosphate dehydrogenase [NAD(+)], cytoplasmic (GPD1)
2. Oleoyl-CoA + Glycerol 3-phosphate => Coenzyme A + LysoPA(18:1(9Z)/0:0); enzyme: Glycerol-3-phosphate acyltransferase (GPAM), glycerol-3-phosphate acyltransferase
3. LysoPA(18:1(9Z)/0:0) + Stearidonoyl-CoA => Coenzyme A + PA(18:1(9Z)/18:4(6Z,9Z,12Z,15Z)); enzyme: 1-Acyl-sn-glycerol-3-phosphate acyltransferase epsilon

Proteins
Glycerol-3-phosphate dehydrogenase [NAD(+)], cytoplasmic (GPD1, P21695); 1-Acyl-sn-glycerol-3-phosphate acyltransferase epsilon (AGPAT5, Q9NUQ2); Phosphatidate cytidylyltransferase 2 (CDS2, O95674); CDP-diacylglycerol--glycerol-3-phosphate 3-phosphatidyltransferase, mitochondrial (PGS1, Q32NB8); Phosphatidylglycerophosphatase and protein-tyrosine phosphatase 1 (PTPMT1, Q8WUK0); Cardiolipin synthase (CRLS1, Q9UJA2); Glycerol-3-phosphate acyltransferase

Genes in the diagram
GPAM

Metabolites
Coenzyme A; Cytidine monophosphate; Cytidine triphosphate; Dihydroxyacetone phosphate; Glycerol 3-phosphate; Hydrogen Ion; LysoPA(18:1(9Z)/0:0); NAD; NADH; Oleoyl-CoA; PA(18:1(9Z)/18:4(6Z,9Z,12Z,15Z)); PG(16:0/16:0); Phosphate; Pyrophosphate; Stearidonoyl-CoA; Water

References
PMID 16678169, PMID 21173190, PMID 22409430, PMID 18238778, PMID 24549054, PMID 7772607, PMID 14702039, PMID 17974005